AGORA2 Clostridium sp DL VIII: Purine catabolism
Organism: Clostridium sp DL VIII
11 reactions and 21 genes.

1. 5aizc decarboxylase (5AIZCDC), EC 4.1.1.21
   5-amino-1-(5-phospho-D-ribosyl)imidazole-4-carboxylate + H+ -> 5-amino-1-(5-phospho-D-ribosyl)imidazole + CO2  (cytosol)
   Genes: (CDLVIII_RS08170 and unknown gene) or CDLVIII_RS08170
   MetaNetX MNXR81638

2. Adenosine Deaminase (ADA), EC 3.5.4.4
   Adenosine + H2O + H+ -> Inosine + Ammonium  (cytosol)
   Genes: CDLVIII_RS16700
   Rhea 24411; KEGG R01560; MetaNetX MNXR95432

3. Purine-Nucleoside Phosphorylase (Inosine) (PUNP5), EC 2.4.2.1, 2.4.2.15
   Inosine + phosphate <-> Hypoxanthine + alpha-D-Ribose 1-phosphate  (cytosol)
   Genes: CDLVIII_RS23730 or CDLVIII_RS23620
   Rhea 27649; KEGG R01863; MetaNetX MNXR103347

4. Purine-Nucleoside Phosphorylase (Deoxyinosine) (PUNP6), EC 2.4.2.1, 2.4.2.4
   Deoxyinosine + phosphate <-> 2-Deoxy-D-ribose 1-phosphate + Hypoxanthine  (cytosol)
   Genes: CDLVIII_RS23620 or CDLVIII_RS23730
   Rhea 27753; KEGG R02748; MetaNetX MNXR103348

5. Purine-Nucleoside Phosphorylase (Deoxyadenosine) (PUNP2), EC 2.4.2.1
   2-deoxyadenosine + phosphate <-> 2-Deoxy-D-ribose 1-phosphate + Adenine  (cytosol)
   Genes: CDLVIII_RS23730 or CDLVIII_RS23620
   Rhea 27745; KEGG R02557; MetaNetX MNXR103344

6. Purine-Nucleoside Phosphorylase (Deoxyguanosine) (PUNP4), EC 2.4.2.1, 2.4.2.4
   Deoxyguanosine + phosphate <-> 2-Deoxy-D-ribose 1-phosphate + Guanine  (cytosol)
   Genes: CDLVIII_RS23620 or CDLVIII_RS23730
   Rhea 27741; KEGG R01969; MetaNetX MNXR103346

7. Guanine Deaminase (GUAD), EC 3.5.4.3
   Guanine + H2O + H+ -> Ammonium + Xanthine  (cytosol)
   Genes: CDLVIII_RS05175
   Rhea 14668; KEGG R01676; MetaNetX MNXR100464

8. Xanthine phosphoribosyltransferase, reversible (XPPTr), EC 2.4.2.22, 2.4.2.8
   Diphosphate + Xanthosine 5-phosphate <-> 5-Phospho-alpha-D-ribose 1-diphosphate + Xanthine  (cytosol)
   Genes: (CDLVIII_RS24055 or CDLVIII_RS01830) or CDLVIII_RS14165
   MetaNetX MNXR70076

9. Xanthine:NAD+ Oxidoreductase (r0502), EC 1.17.1.4
   H2O + NAD+ + Xanthine -> H+ + NADH + Urate  (cytosol)
   Genes: (CDLVIII_RS05245 or CDLVIII_RS05330 or CDLVIII_RS05210 or CDLVIII_RS05335 or CDLVIII_RS05365) and (CDLVIII_RS05375 or CDLVIII_RS05220 or CDLVIII_RS05320) and (CDLVIII_RS05325 or CDLVIII_RS05360 or CDLVIII_RS05215)
   MetaNetX MNXR5348

10. Purine-Nucleoside Phosphorylase (Guanosine) (PUNP3), EC 2.4.2.1, 2.4.2.15
   Guanosine + phosphate <-> Guanine + alpha-D-Ribose 1-phosphate  (cytosol)
   Genes: CDLVIII_RS23620 or CDLVIII_RS23730
   Rhea 13236; KEGG R02147; MetaNetX MNXR103345

11. 5-Nucleotidase (IMP) (NTD11), EC 3.1.3.5, 3.1.3.99
   H2O + IMP -> Inosine + phosphate  (cytosol)
   Genes: CDLVIII_RS29985 or CDLVIII_RS25945
   Rhea 27721; KEGG R01126; MetaNetX MNXR102030

Genes: CDLVIII_RS08170, CDLVIII_RS16700, CDLVIII_RS05175, CDLVIII_RS29985, CDLVIII_RS25945, CDLVIII_RS23730, CDLVIII_RS23620, CDLVIII_RS24055, CDLVIII_RS01830, CDLVIII_RS14165, CDLVIII_RS05245, CDLVIII_RS05330, CDLVIII_RS05210, CDLVIII_RS05335, CDLVIII_RS05365, CDLVIII_RS05375, CDLVIII_RS05220, CDLVIII_RS05320, CDLVIII_RS05325, CDLVIII_RS05360, CDLVIII_RS05215